One subsystem of Rhodosporidium toruloides-GEM_v1.3.0 (ranaabarghout/kinGEMs), a genome-scale metabolic model of Rhodotorula toruloides NP11: 5 reactions and 5 genes.
The model file names no subsystems; reactions are grouped by the subsystem or pathway that their identifiers have in BiGG, VMH, KEGG or MetaCyc, so a group may be only a fragment of its pathway.

1. GPI-anchor assembly, step 2, EC 3.5.1.89
   6-(N-acetyl-alpha-D-glucosaminyl)-1-phosphatidyl-1D-myo-inositol + H2O → 6-(alpha-D-glucosaminyl)-1-phosphatidyl-1D-myo-inositol + acetate + H+  (endoplasmic reticulum)
   Genes: RHTO_07749
   Note: Included by getModelFromHomology

2. acylation of GPI inositol at 2 position, GPI-anchor assembly, step 3, EC 2.3.-.-
   6-(alpha-D-glucosaminyl)-1-phosphatidyl-1D-myo-inositol + palmitoyl-CoA → 6-(alpha-D-glucosaminyl)-O-acyl-1-phosphatidyl-1D-myo-inositol + coenzyme A  (endoplasmic reticulum)
   Genes: RHTO_01266
   Note: Included by getModelFromHomology

3. GPI-anchor assembly, step 6, EC 2.-.-.-
   6-O-[alpha-D-mannosyl-(1->4)-alpha-D-glucosaminyl]-O-acyl-1-phosphatidyl-1D-myo-inositol + phosphatidylethanolamine backbone → 6-O-{2-O-[(2-aminoethyl)phosphoryl]-alpha-D-mannosyl-(1->4)-alpha-D-glucosaminyl}-O-acyl-1-phosphatidyl-1D-myo-inositol  (endoplasmic reticulum)
   Genes: RHTO_04504
   Note: Included by getModelFromHomology

4. GPI-anchor assembly, step 7, EC 2.4.1.-
   6-O-{2-O-[(2-aminoethyl)phosphoryl]-alpha-D-mannosyl-(1->4)-alpha-D-glucosaminyl}-O-acyl-1-phosphatidyl-1D-myo-inositol + dolichyl D-mannosyl phosphate → 6-O-{alpha-D-mannosyl-(1->6)-2-O-[(2-aminoethyl)phosphoryl]-alpha-D-mannosyl-(1->4)-alpha-D-glucosaminyl}-O-acyl-1-phosphatidyl-1D-myo-inositol + dolichyl phosphate  (endoplasmic reticulum)
   Genes: RHTO_01588
   Note: Included by getModelFromHomology

5. GPI-anchor assembly, step 9, EC 2.-.-.-
   6-O-{alpha-D-mannosyl-(1->2)-alpha-D-mannosyl-(1->6)-2-O-[(2-aminoethyl)phosphoryl]-alpha-D-mannosyl-(1->4)-alpha-D-glucosaminyl}-O-acyl-1-phosphatidyl-1D-myo-inositol + phosphatidylethanolamine backbone → 6-[6-(2-aminoethylphosphoryl)-alpha-mannosyl-(1->6)-2-(2-aminoethylphosphoryl)-alpha-mannosyl-(1->6)-alpha-2-(2-aminoethylphosphoryl)mannosyl-(1->4)-alpha-glucosaminyl]-O-acyl-1-phosphatidyl-1D-myo-inositol + diglyceride backbone  (endoplasmic reticulum)
   Genes: RHTO_04838
   Note: Included by getModelFromHomology

Subsystem: Glycosylphosphatidylinositol (GPI)-anchor biosynthesis